AGORA 1.03 Streptococcus peroris ATCC 700780: Tyrosine metabolism
Organism: Streptococcus peroris ATCC 700780
6 reactions and 8 genes.

1. 3, 4-Dihydroxyphenylethyleneglycol:NAD+ Oxidoreductase, EC 1.1.1.1
   3,4-Dihydroxymandelaldehyde + H+ + NADH <=> 3,4-Dihydroxyphenylethyleneglycol + NAD+  (cytosol)
   Genes: g.3605.peg.1015 or g.3605.peg.1436

2. 3-Hydroxy-L-Tyrosine Carboxy-Lyase, EC 4.1.1.28
   L-dopa + H+ => CO2 + dopaminium(1+)  (cytosol)
   Genes: g.3605.peg.296

3. prephenate dehydrogenase, EC 1.3.1.12
   NAD+ + Prephenate => 3-(4-hydroxyphenyl)pyruvate + CO2 + NADH  (cytosol)
   Genes: 888746.3.peg.1175

4. Tyrosine Transaminase, EC 2.6.1.1, 2.6.1.5, 2.6.1.57
   2-Oxoglutarate + L-tyrosine <=> 3-(4-hydroxyphenyl)pyruvate + L-glutamate(1-)  (cytosol)
   Genes: (g.3605.peg.725 or g.3605.peg.1465) or g.3605.peg.75

5. PrephenateNADP+ oxidoreductase(decarboxylating), EC 1.3.1.13
   NADP+ + Prephenate => 3-(4-hydroxyphenyl)pyruvate + CO2 + NADPH  (cytosol)
   Genes: g.3605.peg.446

6. L-Tyrosine Carboxy-Lyase, EC 4.1.1.25, 4.1.1.28
   H+ + L-tyrosine => CO2 + tyraminium  (cytosol)
   Genes: g.3605.peg.296